One subsystem of ModelinRefCondition_dgdg161_c (bgoli/cbmpy-dev), a genome-scale metabolic model of an organism or community that the file does not name: 40 reactions.
The model file names no subsystems; reactions are grouped by the subsystem or pathway that their identifiers have in BiGG, VMH, KEGG or MetaCyc, so a group may be only a fragment of its pathway.

1. nicotinate-nucleotide adenylyltransferase reversible, EC 2.7.7.1, 2.7.7.18
   ATP + H+ + Nicotinate D-ribonucleotide <=> Diphosphate + Deamino-NAD+  (cytosol)

2. 5'-nucleotidase (AMP), EC 3.1.3.5
   H2O + AMP => Phosphate + Adenosine  (cytosol)

3. purine-nucleoside phosphorylase (Adenosine), EC 2.4.2.1
   Phosphate + Adenosine <=> Adenine + alpha-D-Ribose 1-phosphate  (cytosol)

4. adenine phosphoribosyltransferase, EC 2.4.2.7, 2.4.2.8
   Adenine + 5-Phospho-alpha-D-ribose 1-diphosphate => Diphosphate + AMP  (cytosol)

5. ribonucleoside-diphosphate reductase (UDP), EC 1.17.4.1
   UDP + Reduced thioredoxin => H2O + dUDP + Oxidized thioredoxin  (cytosol)

6. nucleoside-diphosphate kinase (ATP_dUDP), EC 2.7.4.6
   ATP + dUDP <=> ADP + dUTP  (cytosol)

7. uridylate kinase (dUMP), EC 2.7.4.13, 2.7.4.4, 2.7.4.9
   ATP + dUMP <=> ADP + dUDP  (cytosol)

8. thymidylate synthase, EC 2.1.1.45
   5,10-Methylenetetrahydrofolate + dUMP => 7,8-Dihydrofolate + dTMP  (cytosol)

9. dTMP kinase, EC 2.7.4.12, 2.7.4.13, 2.7.4.9
   ATP + dTMP <=> ADP + dTDP  (cytosol)

10. nucleoside-diphosphate kinase (ATP_dTDP), EC 2.7.4.6
   ATP + dTDP <=> ADP + dTTP  (cytosol)

11. nucleoside-diphosphate kinase (ATP_UDP), EC 2.7.4.6
   ATP + UDP <=> ADP + UTP  (cytosol)

12. Nucleoside triphosphate pyrophosphorylase (utp), EC 3.6.1.8, 3.6.1.9
   H2O + UTP => H+ + Diphosphate + UMP  (cytosol)

13. UMP kinase, EC 2.7.4.14, 2.7.4.22, 2.7.4.4
   ATP + UMP <=> ADP + UDP  (cytosol)

14. nucleoside-diphosphate kinase (ATP_GDP), EC 2.7.4.6
   ATP + GDP <=> ADP + GTP  (cytosol)

15. pyruvate kinase(3), EC 2.7.1.40
   H+ + GDP + Phosphoenolpyruvate => GTP + Pyruvate  (cytosol)

16. pyruvate kinase(2), EC 2.7.1.40
   H+ + Phosphoenolpyruvate + UDP => Pyruvate + UTP  (cytosol)

17. guanylate cyclase, EC 4.6.1.1, 4.6.1.2
   GTP => Diphosphate + 3',5'-Cyclic GMP  (cytosol)

18. ADPribose diphosphatase, EC 3.6.1.13
   H2O + ADPribose => 2 H+ + AMP + alpha-D-Ribose 5-phosphate  (cytosol)

19. thymidine kinase (ATP_thymidine), EC 2.7.1.145, 2.7.1.21
   ATP + Thymidine => ADP + H+ + dTMP  (cytosol)

20. Nucleoside triphosphate pyrophosphorylase (itp), EC 3.6.1.-, 3.6.1.8, 3.6.1.9
   ITP + H2O => IMP + Diphosphate + H+  (cytosol)

21. ribonucleoside-diphosphate reductase (GDP), EC 1.17.4.1
   GDP + Reduced thioredoxin => H2O + dGDP + Oxidized thioredoxin  (cytosol)

22. nucleoside-diphosphate kinase (ATP_dGDP), EC 2.7.4.6
   ATP + dGDP <=> ADP + dGTP  (cytosol)

23. Nucleoside triphosphate tripolyhydrolase, EC 3.1.5.1
   H2O + dGTP => Inorganic triphosphate + Deoxyguanosine  (cytosol)

24. ribonucleoside-diphosphate reductase (ADP), EC 1.17.4.1
   ADP + Reduced thioredoxin => H2O + dADP + Oxidized thioredoxin  (cytosol)

25. nucleoside-diphosphate kinase (ATP_dADP), EC 2.7.4.6
   ATP + dADP <=> ADP + dATP  (cytosol)

26. cytidylate kinase (CMP), EC 2.7.4.14, 2.7.4.25
   ATP + CMP <=> ADP + CDP  (cytosol)

27. nucleoside-diphosphate kinase (ATP_CDP), EC 2.7.4.6
   ATP + CDP <=> ADP + CTP  (cytosol)

28. Nucleoside triphosphate pyrophosphorylase (ctp), EC 3.6.1.65, 3.6.1.8, 3.6.1.9
   H2O + CTP => H+ + Diphosphate + CMP  (cytosol)

29. pyruvate kinase(4), EC 2.7.1.40
   H+ + CDP + Phosphoenolpyruvate => Pyruvate + CTP  (cytosol)

30. ribonucleoside-diphosphate reductase (CDP), EC 1.17.4.1
   CDP + Reduced thioredoxin => H2O + dCDP + Oxidized thioredoxin  (cytosol)

31. nucleoside-diphosphate kinase (ATP_dCDP), EC 2.7.4.6
   ATP + dCDP <=> ADP + dCTP  (cytosol)

32. dCTP deaminase, EC 3.5.4.13
   H+ + H2O + dCTP => Ammonium + dUTP  (cytosol)

33. 5'-nucleotidase (CMP), EC 3.1.3.5, 3.1.3.91
   H2O + CMP => Phosphate + Cytidine  (cytosol)

34. adenylate kinase, EC 2.7.4.3
   ATP + AMP <=> 2 ADP  (cytosol)

35. Nucleoside triphosphate pyrophosphorylase (gtp), EC 3.6.1.-, 3.6.1.8, 3.6.1.9
   H2O + GTP => H+ + Diphosphate + GMP  (cytosol)

36. guanylate kinase (GMP_ATP), EC 2.7.4.8
   ATP + GMP <=> ADP + GDP  (cytosol)

37. adenylate cyclase, EC 4.6.1.1
   ATP => Diphosphate + 3',5'-Cyclic AMP, Adenosine 3[-,5[-cyclic monophosphate, Cyclic adenylic acid  (cytosol)

38. AMP nucleosidase, EC 3.2.2.4
   H2O + AMP => alpha-D-Ribose 5-phosphate + Adenine  (cytosol)

39. Cytosine deaminase, EC 3.5.4.1
   H+ + H2O + Cytosine => Ammonium + Uracil  (cytosol)

40. uracil phosphoribosyltransferase, EC 2.4.2.9
   5-Phospho-alpha-D-ribose 1-diphosphate + Uracil => Diphosphate + UMP  (cytosol)

Subsystem: Nucleotide Salvage Pathway